# Biosynthesis of nucleotide sugars - Colobus angolensis palliatus (Angola colobus)
KEGG pathway cang01250
Organism: Colobus angolensis palliatus (Angola colobus) (Eukaryotes > Animals > Mammals > Primates)
Derived from the reference map by orthology, which does not show that the pathway is active here.
Class: Pathway map

CMP-Neu5Ac/Neu5Gc biosynthesis, animals, UDP-GlcNAc => CMP-Neu5Ac => CMP-Neu5Gc (module M00955, complete in this genome)
Step 1: UDP-N-acetyl-alpha-D-glucosamine => N-Acetyl-D-mannosamine. UDP-N-acetyl-alpha-D-glucosamine + H2O <=> N-Acetyl-D-mannosamine + UDP (R00414, EC 3.2.1.183). Catalysed by bifunctional UDP-N-acetylglucosamine 2-epimerase / N-acetylmannosamine kinase: GNE (105509910).
Step 2: N-Acetyl-D-mannosamine => N-Acetyl-D-mannosamine 6-phosphate. ATP + N-Acetyl-D-mannosamine <=> ADP + N-Acetyl-D-mannosamine 6-phosphate (R02705, EC 2.7.1.60). Catalysed by bifunctional UDP-N-acetylglucosamine 2-epimerase / N-acetylmannosamine kinase: GNE.
Step 3: N-Acetyl-D-mannosamine 6-phosphate => N-Acetylneuraminate 9-phosphate. N-Acetylneuraminate 9-phosphate + Orthophosphate <=> N-Acetyl-D-mannosamine 6-phosphate + Phosphoenolpyruvate + H2O (R04435, EC 2.5.1.56, 2.5.1.57). Catalysed by sialic acid synthase: NANS (105509947).
Step 4: N-Acetylneuraminate 9-phosphate => N-Acetylneuraminate. N-Acetylneuraminate 9-phosphate + H2O <=> N-Acetylneuraminate + Orthophosphate (R01805, EC 3.1.3.29). Catalysed by N-acylneuraminate-9-phosphatase: NANP (105519002).
Step 5: N-Acetylneuraminate <=> CMP-N-acetylneuraminate. CTP + N-Acetylneuraminate <=> Diphosphate + CMP-N-acetylneuraminate (R01117, EC 2.7.7.43). Catalysed by N-acylneuraminate/3-deoxy-D-glycero-D-galacto-nononate cytidylyltransferase: CMAS (105521099).
Step 6: CMP-N-acetylneuraminate <=> CMP-N-glycoloylneuraminate. CMP-N-acetylneuraminate + 2 Ferrocytochrome b5 + Oxygen + 2 H+ <=> CMP-N-glycoloylneuraminate + 2 Ferricytochrome b5 + H2O (R01115, EC 1.14.18.2). Catalysed by CMP-N-acetylneuraminate monooxygenase: 105526719.

UDP-GlcNAc biosynthesis, eukaryotes, Fru-6P => UDP-GlcNAc (module M00892, complete in this genome)
Step 1: D-Fructose 6-phosphate => D-Glucosamine 6-phosphate. L-Glutamine + D-Fructose 6-phosphate <=> L-Glutamate + D-Glucosamine 6-phosphate (R00768, EC 2.6.1.16). Catalysed by glutamine---fructose-6-phosphate transaminase (isomerizing): GFPT1 (105514107), GFPT2 (105518658).
Step 2: D-Glucosamine 6-phosphate => N-Acetyl-D-glucosamine 6-phosphate. Acetyl-CoA + D-Glucosamine 6-phosphate <=> CoA + N-Acetyl-D-glucosamine 6-phosphate (R02058, EC 2.3.1.4). Catalysed by glucosamine-phosphate N-acetyltransferase: GNPNAT1 (105525978).
Step 3: N-Acetyl-D-glucosamine 6-phosphate <=> N-Acetyl-alpha-D-glucosamine 1-phosphate (R08193, EC 5.4.2.3). Catalysed by phosphoacetylglucosamine mutase: PGM3 (105519928).
Step 4: N-Acetyl-alpha-D-glucosamine 1-phosphate => UDP-N-acetyl-alpha-D-glucosamine. UTP + N-Acetyl-alpha-D-glucosamine 1-phosphate <=> Diphosphate + UDP-N-acetyl-alpha-D-glucosamine (R00416, EC 2.7.7.23). Catalysed by UDP-N-acetylglucosamine/UDP-N-acetylgalactosamine diphosphorylase: UAP1 (105519590), UAP1L1 (105522688).

UDP-Glc biosynthesis, Glc => UDP-Glc (module M00549, complete in this genome)
Step 1: alpha-D-Glucose => alpha-D-Glucose 6-phosphate. ATP + alpha-D-Glucose <=> ADP + alpha-D-Glucose 6-phosphate (R01786, EC 2.7.1.1, 2.7.1.2). Catalysed by hexokinase: HKDC1 (105501274), HK1 (105501286), HK2 (105514615), HK3 (105515118); glucokinase: GCK (105515056).
Step 2: alpha-D-Glucose 6-phosphate => D-Glucose 1-phosphate. D-Glucose 1-phosphate <=> alpha-D-Glucose 6-phosphate (R00959, EC 5.4.2.2). Catalysed by phosphoglucomutase: PGM1 (105510893), 105511727, 105511741; phosphoglucomutase / phosphopentomutase: PGM2 (105516793).
Step 3: D-Glucose 1-phosphate => UDP-glucose. UTP + D-Glucose 1-phosphate <=> Diphosphate + UDP-glucose (R00289, EC 2.7.7.9). Catalysed by UTP--glucose-1-phosphate uridylyltransferase: UGP2 (105513655).

GDP-Man biosynthesis, Man => GDP-Man (module M01015, complete in this genome)
Step 1: D-Mannose => D-Mannose 6-phosphate. ATP + D-Mannose <=> ADP + D-Mannose 6-phosphate (R01326, EC 2.7.1.1). Catalysed by hexokinase: HKDC1, HK1, HK2, HK3.
Step 2: D-Mannose 6-phosphate <=> D-Mannose 1-phosphate (R01818, EC 5.4.2.8). Catalysed by phosphomannomutase: PMM1 (105514003), PMM2 (105525660).
Step 3: D-Mannose 1-phosphate => GDP-mannose. GTP + D-Mannose 1-phosphate <=> Diphosphate + GDP-mannose (R00885, EC 2.7.7.13). Catalysed by mannose-1-phosphate guanylyltransferase: GMPPA (105504689), GMPPB (105509698).

UDP-Gal biosynthesis, Gal => UDP-Gal (module M00554, complete in this genome)
Step 1: alpha-D-Galactose => alpha-D-Galactose 1-phosphate. ATP + alpha-D-Galactose <=> ADP + alpha-D-Galactose 1-phosphate (R01092, EC 2.7.1.6). Catalysed by galactokinase: GALK1 (105505249).
Step 2: alpha-D-Galactose 1-phosphate => UDP-alpha-D-galactose. UDP-glucose + alpha-D-Galactose 1-phosphate <=> D-Glucose 1-phosphate + UDP-alpha-D-galactose (R00955, EC 2.7.7.12). Catalysed by UDPglucose--hexose-1-phosphate uridylyltransferase: GALT (105517808).

GDP-L-Fuc biosynthesis, GDP-Man => GDP-L-Fuc (module M01016, complete in this genome)
Step 1: GDP-mannose => GDP-4-dehydro-6-deoxy-D-mannose. GDP-mannose <=> GDP-4-dehydro-6-deoxy-D-mannose + H2O (R00888, EC 4.2.1.47). Catalysed by GDPmannose 4,6-dehydratase: GMDS (105521102).
Step 2: GDP-4-dehydro-6-deoxy-D-mannose => GDP-L-fucose. GDP-L-fucose + NADP+ <=> GDP-4-dehydro-6-deoxy-D-mannose + NADPH + H+ (R05692, EC 1.1.1.271). Catalysed by GDP-L-fucose synthase: GFUS (105508994).

GDP-L-Fuc biosynthesis, L-Fuc => GDP-L-Fuc (module M01001, complete in this genome)
Step 1: L-Fucose => L-Fucose 1-phosphate. ATP + L-Fucose <=> ADP + L-Fucose 1-phosphate (R03161, EC 2.7.1.52). Catalysed by fucokinase: FCSK (105526227).
Step 2: L-Fucose 1-phosphate => GDP-L-fucose. GTP + L-Fucose 1-phosphate <=> Diphosphate + GDP-L-fucose (R01951, EC 2.7.7.30). Catalysed by fucose-1-phosphate guanylyltransferase: FPGT (105508111).

UDP-Xyl/L-Ara biosynthesis, UDP-Glc => UDP-Xyl => UDP-L-Ala (module M00997, partly present)
Step 1: UDP-glucose => UDP-glucuronate. UDP-glucose + H2O + 2 NAD+ <=> UDP-glucuronate + 2 NADH + 2 H+ (R00286, EC 1.1.1.22). Catalysed by UDPglucose 6-dehydrogenase: 105512713, UGDH (105516813).
Step 2: UDP-glucuronate => UDP-D-xylose. UDP-glucuronate <=> UDP-D-xylose + CO2 (R01384, EC 4.1.1.35). Catalysed by UDP-glucuronate decarboxylase: UXS1 (105522195).
Step 3: UDP-D-xylose <=> UDP-L-arabinose. Reaction R01473. No gene is listed for this step.

Further reactions
* dTDP-glucose => dTDP-4-oxo-6-deoxy-D-glucose. dTDP-glucose <=> dTDP-4-oxo-6-deoxy-D-glucose + H2O (R06513, EC 4.2.1.46). Catalysed by dTDP-glucose 4,6-dehydratase: TGDS (105505835).
* D-Fructose 6-phosphate <=> D-Mannose 6-phosphate. D-Mannose 6-phosphate <=> D-Fructose 6-phosphate (R00772, EC 5.3.1.8). Catalysed by mannose-6-phosphate isomerase: MPI (105505158).
* N-Acetyl-alpha-D-galactosamine 1-phosphate => UDP-N-acetyl-D-galactosamine. UTP + N-Acetyl-alpha-D-galactosamine 1-phosphate <=> Diphosphate + UDP-N-acetyl-D-galactosamine (R10183, EC 2.7.7.83). Catalysed by UDP-N-acetylglucosamine/UDP-N-acetylgalactosamine diphosphorylase: UAP1, UAP1L1.
* D-Mannose 6-phosphate => 3-Deoxy-D-glycero-D-galacto-non-2-ulopyranosonate 9-phosphate. Phosphoenolpyruvate + D-Mannose 6-phosphate + H2O <=> 3-Deoxy-D-glycero-D-galacto-non-2-ulopyranosonate 9-phosphate + Orthophosphate (R11439, EC 2.5.1.132). Catalysed by sialic acid synthase: NANS.
* 3-Deoxy-D-glycero-D-galacto-non-2-ulopyranosonate => CMP-3-deoxy-D-glycero-D-galacto-non-2-ulopyranosonate. CTP + 3-Deoxy-D-glycero-D-galacto-non-2-ulopyranosonate <=> Diphosphate + CMP-3-deoxy-D-glycero-D-galacto-non-2-ulopyranosonate (R11441, EC 2.7.7.92). Catalysed by N-acylneuraminate/3-deoxy-D-glycero-D-galacto-nononate cytidylyltransferase: CMAS.
* myo-Inositol => D-Glucuronate. myo-Inositol + Oxygen <=> D-Glucuronate + H2O (R01184, EC 1.13.99.1). Catalysed by inositol oxygenase: MIOX (105512008).
* N-Acetyl-D-glucosamine => N-Acetyl-D-glucosamine 6-phosphate. ATP + N-Acetyl-D-glucosamine <=> ADP + N-Acetyl-D-glucosamine 6-phosphate (R01201, EC 2.7.1.59). Catalysed by N-acetylglucosamine kinase: NAGK (105514070).
* UDP-glucose <=> UDP-alpha-D-galactose (R00291, EC 5.1.3.2). Catalysed by UDP-glucose 4-epimerase: GALE (105514301).
* alpha-D-Glucose 6-phosphate <=> D-Fructose 6-phosphate (R13199, EC 5.3.1.9). Catalysed by glucose-6-phosphate isomerase: 105502640, GPI (105515666).
* D-Fructose => D-Fructose 6-phosphate. ATP + D-Fructose <=> ADP + D-Fructose 6-phosphate (R00760, EC 2.7.1.1). Catalysed by hexokinase: HKDC1, HK1, HK2, HK3.
* D-Glucosamine => D-Glucosamine 6-phosphate. ATP + D-Glucosamine <=> ADP + D-Glucosamine 6-phosphate (R01961, EC 2.7.1.1). Catalysed by hexokinase: HKDC1, HK1, HK2, HK3.
* N-Acetyl-D-galactosamine => N-Acetyl-alpha-D-galactosamine 1-phosphate. N-Acetyl-D-galactosamine + ATP <=> N-Acetyl-alpha-D-galactosamine 1-phosphate + ADP (R08967, EC 2.7.1.157). Catalysed by N-acetylgalactosamine kinase: GALK2 (105502194).

Modules complete in this genome
* UDP-Glc biosynthesis, Glc => UDP-Glc (M00549)
* UDP-Gal biosynthesis, Gal => UDP-Gal (M00554)
* UDP-GlcNAc biosynthesis, eukaryotes, Fru-6P => UDP-GlcNAc (M00892)
* CMP-Neu5Ac/Neu5Gc biosynthesis, animals, UDP-GlcNAc => CMP-Neu5Ac => CMP-Neu5Gc (M00955)
* GDP-L-Fuc biosynthesis, GDP-Man => GDP-L-Fuc (M01016)
* UDP-GlcNAc biosynthesis, GlcNAc => UDP-GlcNAc (M01003)
* GDP-Man biosynthesis, Man => GDP-Man (M01015)
* GDP-L-Fuc biosynthesis, L-Fuc => GDP-L-Fuc (M01001)
* GDP-Man biosynthesis, Fru-6P => GDP-Man (M01000)
